# Tryptophan metabolism - Dehalococcoides mccartyi CG1
KEGG pathway dmx00380
Organism: Dehalococcoides mccartyi CG1 (Prokaryotes > Bacteria > Chloroflexota > Dehalococcoides)
The steps and any description are KEGG's general ones. This genome's genes are matched to them by orthology.
Class: Metabolism > Amino acid metabolism

## Reactions
L-Formylkynurenine => L-Kynurenine. L-Formylkynurenine + H2O <=> Formate + L-Kynurenine (R01959, EC 3.5.1.9). Catalysed by arylformamidase: X792_03115.
Formylanthranilate => Anthranilate. Formylanthranilate + H2O <=> Formate + Anthranilate (R00988, EC 3.5.1.9). Catalysed by arylformamidase: X792_03115.
5-Hydroxy-N-formylkynurenine => 5-Hydroxykynurenine. 5-Hydroxy-N-formylkynurenine + H2O <=> 5-Hydroxykynurenine + Formate (R04911, EC 3.5.1.9). Catalysed by arylformamidase: X792_03115.
